One subsystem of AGORA2 Escherichia coli P0299438 11, a genome-scale metabolic model of Escherichia coli P0299438 11, version 2.01: 15 reactions and 13 genes.

1. 4-hydroxy-tetrahydrodipicolinate synthase
   L-Aspartate 4-semialdehyde + Pyruvate <-> 4-hydroxy-tetrahydrodipicolinate + H2O + H+  (cytosol)
   Genes: 1116046.3.2680.peg

2. 4-hydroxy-tetrahydrodipicolinate reductase
   4-hydroxy-tetrahydrodipicolinate + H+ + NADH <-> H2O + NAD+ + 2,3,4,5-Tetrahydrodipicolinate  (cytosol)
   Genes: 1116046.3.23.peg

3. tetrahydrodipicolinate succinylase, EC 2.3.1.117
   H2O + Succinyl-CoA + 2,3,4,5-Tetrahydrodipicolinate -> CoA + N-Succinyl-2-L-amino-6-oxoheptanedioate  (cytosol)
   Genes: 1116046.3.166.peg

4. succinyldiaminopimelate transaminase, EC 2.6.1.17
   2-Oxoglutarate + N-Succinyl-LL-2,6-diaminoheptanedioate <-> L-glutamate + N-Succinyl-2-L-amino-6-oxoheptanedioate  (cytosol)
   Genes: 1116046.3.3642_8.peg

5. 5-aminopentanoate:2-oxoglutarate aminotransferase, EC 2.6.1.48
   5-Aminopentanoate + 2-Oxoglutarate <-> L-glutamate + 5-Oxopentanoate  (cytosol)

6. glutarate-semialdehyde:NAD+ oxidoreductase, EC 1.2.1.20
   H2O + NAD+ + 5-Oxopentanoate <-> Glutarate + 2 H+ + NADH  (cytosol)

7. glutaryl-CoA synthetase, EC 6.2.1.6
   ATP + CoA + Glutarate -> ADP + glutaryl-CoA(5-) + phosphate  (cytosol)

8. N-acetyl-L,L-diaminopimelate deacetylase, EC 3.5.1.47
   H2O + N6-Acetyl-LL-2,6-diaminoheptanedioate <-> LL-2,6-Diaminoheptanedioate + Acetate  (cytosol)
   Genes: 1116046.3.4144_17.peg

9. diaminopimelate epimerase, EC 5.1.1.7
   LL-2,6-Diaminoheptanedioate <-> meso-2,6-Diaminoheptanedioate  (cytosol)
   Genes: ECP029943811_RS21145

10. diaminopimelate decarboxylase, EC 4.1.1.20
   meso-2,6-Diaminoheptanedioate + H+ -> CO2 + L-lysine  (cytosol)
   Genes: 1116046.3.2333_21.peg or 1116046.3.4159_22.peg

11. Lysine 2,3-aminomutase (EC 5.4.3.2)
   L-lysine <-> (3S)-3,6-Diaminohexanoate  (cytosol)
   Genes: ECP029943811_RS23245 or ECP029943811_RS28575

12. lysine decarboxylase, EC 4.1.1.18
   H+ + L-lysine -> 1,5-Diaminopentane + CO2  (cytosol)
   Genes: ECP029943811_RS23140 or ECP029943811_RS00925

13. Cadaverine aminotranferase
   1,5-Diaminopentane + 2-Oxoglutarate -> L-glutamate + H2O + H+ + Piperideine  (cytosol)

14. Piperideine dehydrogenase, EC 1.5.1
   2 H2O + NAD+ + Piperideine -> 5-Aminopentanoate + H+ + NADH  (cytosol)

15. succinyl-diaminopimelate desuccinylase, EC 3.5.1.18
   H2O + N-Succinyl-LL-2,6-diaminoheptanedioate -> LL-2,6-Diaminoheptanedioate + Succinate  (cytosol)
   Genes: 1116046.3.2672.peg

Genes: 1116046.3.23.peg, 1116046.3.2680.peg, 1116046.3.4144_17.peg, 1116046.3.2333_21.peg, 1116046.3.4159_22.peg, ECP029943811_RS21145, ECP029943811_RS23245, ECP029943811_RS28575, ECP029943811_RS23140, ECP029943811_RS00925, 1116046.3.2672.peg, 1116046.3.3642_8.peg, 1116046.3.166.peg

Subsystem: Lysine metabolism